Path2Models BMID000000142353: Aflatoxin biosynthesis
Organism: Staphylococcus aureus (strain MRSA ST398 / isolate S0385)
1 reaction and 6 genes.
The model assigns no subsystems; reactions are grouped by the KEGG pathway of their KEGG reaction, so a group may be only a fragment of its pathway. Arrows are two-way because the pipeline did not curate directions.

- H(+) + malonyl-CoA(5-) + ADP + phosphate ⇌ acetyl-CoA(4-) + ATP + bicarbonate in the intracellular. Acetyl-CoA:carbon-dioxide ligase (ADP-forming) (EC 6.4.1.2), encoded by SAPIG1592 or SAPIG1593 or SAPIG1670 or SAPIG1671 or SAPIG1753 or SAPIG1754.

Genes: SAPIG1592, SAPIG1593, SAPIG1670, SAPIG1671, SAPIG1753, SAPIG1754